One subsystem of SRR9275297.asm1 (Gibbons-Lab/2021_microbiome_course_data), a genome-scale metabolic model of an organism or community that the file does not name: 6 reactions and 3 genes.
The model file names no subsystems; reactions are grouped by the subsystem or pathway that their identifiers have in BiGG, VMH, KEGG or MetaCyc, so a group may be only a fragment of its pathway.

- Allantoin + H2O => Allantoate + H+ in the cytosol. Allantoinase (EC 3.5.2.5), no gene assigned.
- CO2 + H2O <=> Carbonic acid in the cytosol. Carboxylic acid dissociation, encoded by k141_60_48.
- 2 H+ [periplasm] + Nitrite [periplasm] + 3 Ubiquinol-8 [cytosol] => 2 H2O [periplasm] + Ammonium [periplasm] + 3 Ubiquinone-8 [cytosol]. Nitrite Reductase (Ubiquinole-8, periplasm), no gene assigned.
- H2O + 2 H+ + (-)-Ureidoglycolate => CO2 + Glyoxylate + 2 Ammonium in the cytosol. Ureidoglycolate hydrolase (EC 3.5.1.116, 3.5.3.19), no gene assigned.
- L-Glutamate + H2O + NAD+ <=> 2-Oxoglutarate + 2 H+ + NADH + Ammonia in the cytosol. Glutamate dehydrogenase (NAD) (EC 1.4.1.2, 1.4.1.3, 1.4.1.4), encoded by k141_60_26.
- 2-Oxoglutarate + 2 Reduced ferredoxin + L-Glutamine + 2 H+ => 2 Oxidized ferredoxin + 2 L-Glutamate in the cytosol. L-glutamate ferredoxin oxidoreductase (EC 1.4.7.1), encoded by k141_25_36.

Subsystem: Nitrogen metabolism